Organism: Escherichia coli
Category: Metabolite Pathway / Metabolic

Summary:
Phospholipids are membrane components in E. coli. The major phospholipids of E. coli are phosphatidylethanolamine, phosphatidylglycerol, and cardiolipin. All phospholipids contain sn-glycerol-3-phosphate esterified with fatty acids at the sn-1 and sn-2 positions. The reaction starts from a glycerone phosphate (dihydroxyacetone phosphate) produced in glycolysis. The glycerone phosphate is transformed into an sn-glycerol 3-phosphate (glycerol 3 phosphate) by NADPH-driven glycerol-3-phosphate dehydrogenase. sn-Glycerol 3-phosphate is transformed to a 1-acyl-sn-glycerol 3-phosphate (lysophosphatidic acid). This can be achieved by an sn-glycerol-3-phosphate acyltransferase that interacts either with a long-chain acyl-CoA or with an acyl-[acp]. The 1-acyl-sn-glycerol 3-phosphate is transformed into a 1,2-diacyl-sn-glycerol 3-phosphate (phosphatidic acid) through a 1-acylglycerol-3-phosphate O-acyltransferase. This compound is then converted into a CPD-diacylglycerol through a CTP phosphatidate cytididyltransferase. CPD-diacylglycerol can be transformed either into an L-1-phosphatidylserine or an L-1-phosphatidylglycerol-phosphate through a phosphatidylserine synthase or a phosphatidylglycerophosphate synthase, respectively. The L-1-phosphatidylserine transforms into L-1-phosphatidylethanolamine through a phosphatidylserine decarboxylase. On the other hand, L-1-phosphatidylglycerol-phosphate gets transformed into an L-1-phosphatidyl-glycerol through a phosphatidylglycerophosphatase. These 2 products combine to produce a cardiolipin and an ethanolamine. The L-1 phosphatidyl-glycerol can also interact with cardiolipin synthase resulting in a glycerol and a cardiolipin.

Reactions:
1. Dihydroxyacetone phosphate + Hydrogen Ion + NADPH => NADP + Glycerol 3-phosphate; catalysed by glycerol-3-phosphate dehydrogenase (aerobic) (gpsA); EC 1.1.1.94
2. Acyl carrier protein (acpP) + Glycerol 3-phosphate => Acyl carrier protein (acpP) + LPA(18:1(9Z)/0:0); catalysed by Glycerol-3-phosphate acyltransferase (plsB)
3. LPA(18:1(9Z)/0:0) + Stearoyl-CoA => Coenzyme A + DG(19:1(9Z)/18:1(9Z)/0:0); catalysed by 1-acyl-sn-glycerol-3-phosphate acyltransferase (plsC)
4. Cytidine triphosphate + Hydrogen Ion + DG(19:1(9Z)/18:1(9Z)/0:0) => CDP-DG(19:1(9Z)/18:1(9Z)) + Pyrophosphate; catalysed by Phosphatidate cytidylyltransferase (cdsA)
5. CDP-DG(19:1(9Z)/18:1(9Z)) + Glycerol 3-phosphate => Cytidine monophosphate + Hydrogen Ion + PGP(18:1(9Z)/18:1(9Z)); catalysed by CDP-diacylglycerol--glycerol-3-phosphate 3-phosphatidyltransferase (pgsA)
6. CDP-DG(19:1(9Z)/18:1(9Z)) + L-Serine => Cytidine monophosphate + Hydrogen Ion + PS(19:iso/18:1(9Z)); catalysed by CDP-diacylglycerol--serine O-phosphatidyltransferase (pssA)
7. Acyl carrier protein (acpP) + LPA(18:1(9Z)/0:0) => Acyl carrier protein (acpP) + DG(19:1(9Z)/18:1(9Z)/0:0); catalysed by 1-acyl-sn-glycerol-3-phosphate acyltransferase (plsC)
8. Octadecenoyl-CoA (N-C18:1CoA) + Glycerol 3-phosphate => Coenzyme A + LPA(18:1(9Z)/0:0); catalysed by Glycerol-3-phosphate acyltransferase (plsB)
9. Hydrogen Ion + PS(19:iso/19:iso) => PE(19:iso/19:iso) + Carbon dioxide; catalysed by cardiolipin synthase c (clsC)
10. PE(19:iso/19:iso) + PG(14:0/17:0cycw7c) => Ethanolamine + CL(19:0cycv8c/17:0cycw7c/14:0/19:0cycv8c); catalysed by cardiolipin synthase c (clsC)

Linked pathways:
glycolysis and pyruvate dehydrogenase (SMP00807)

Proteins:
1-acyl-sn-glycerol-3-phosphate acyltransferase (plsC, P26647); Glycerol-3-phosphate dehydrogenase [NAD(P)+] (gpsA, P0A6S7); CDP-diacylglycerol--serine O-phosphatidyltransferase (pssA, P23830); Acyl carrier protein (acpP, P0A6A8); Glycerol-3-phosphate acyltransferase (plsB, P0A7A7); CDP-diacylglycerol--glycerol-3-phosphate 3-phosphatidyltransferase (pgsA, P0ABF8); cardiolipin synthase c (clsC, P75919); Phosphatidate cytidylyltransferase (cdsA, P0ABG1)

Metabolites:
CDP-DG(19:1(9Z)/18:1(9Z)); CL(19:0cycv8c/17:0cycw7c/14:0/19:0cycv8c); Carbon dioxide; Coenzyme A; Cytidine monophosphate; Cytidine triphosphate; DG(19:1(9Z)/18:1(9Z)/0:0); Dihydroxyacetone phosphate; Ethanolamine; Glycerol 3-phosphate; Hydrogen Ion; L-Serine; LPA(18:1(9Z)/0:0); NADP; NADPH; Octadecenoyl-CoA (N-C18:1CoA); PE(19:iso/19:iso); PG(14:0/17:0cycw7c); PGP(18:1(9Z)/18:1(9Z)); PS(19:iso/18:1(9Z)); PS(19:iso/19:iso); Pyrophosphate; Stearoyl-CoA

References:
PMID 26443744, PMID 8041620, PMID 9278503, PMID 16738553, PMID 10074094, PMID 6251087, PMID 6997313, PMID 1557036, PMID 2995358, PMID 2002065, PMID 9205837, PMID 3042771, PMID 7610040, PMID 3003065, PMID 8195097, PMID 9097040, PMID 2846511, PMID 8940025

Pathway: Phospholipid Biosynthesis CL(19:0cycw7/17:0cycw7/14:0/19:0cycw7) (SMP0001420, PW001404)